KBase model GCF_000093085.1: Fructose and mannose metabolism
Organism: [Bacillus] selenitireducens MLS10
3 reactions and 3 genes.
The model file names no subsystems; reactions are grouped by the subsystem or pathway that their identifiers have in BiGG, VMH, KEGG or MetaCyc, so a group may be only a fragment of its pathway.

1. ATP:D-fructose-1-phosphate 6-phosphotransferase (rxn01492_c0), EC 2.7.1.56
   ATP + D-fructose-1-phosphate ⇌ ADP + H+ + D-fructose-1,6-bisphosphate  (cytosol)
   Genes: BSEL_RS04800

2. D-Fructose 1-phosphate D-glyceraldehyde-3-phosphate-lyase (rxn01870_c0), EC 4.1.2.13
   D-fructose-1-phosphate ⇌ Glycerone-phosphate + D-Glyceraldehyde  (cytosol)
   Genes: BSEL_RS16090

3. D-Mannose 6-phosphate 1,6-phosphomutase (rxn01329_c0), EC 5.4.2.8
   D-mannose-6-phosphate ⇌ D-Mannose1-phosphate  (cytosol)
   Genes: BSEL_RS12890

Genes: BSEL_RS04800, BSEL_RS16090, BSEL_RS12890